One subsystem of P1_B4 (Mvgnu/glyclact), a genome-scale metabolic model of an organism or community that the file does not name: 3 reactions and 5 genes.
The model file names no subsystems; reactions are grouped by the subsystem or pathway that their identifiers have in BiGG, VMH, KEGG or MetaCyc, so a group may be only a fragment of its pathway.

- FMN C17H19N4O9P + H2O → Phosphate + Riboflavin C17H20N4O6 in the cytosol. Acid phosphatase (FMN) (EC 3.1.3.102, 3.1.3.2), encoded by PKLBCIOL_04728.
- GTP + 3 H2O → 2 5 Diamino 6 hydroxy 4 5 phosphoribosylamino pyrimidine + Formate + 2 H+ + Diphosphate in the cytosol. GTP cyclohydrolase II, encoded by PKLBCIOL_00720 or PKLBCIOL_01947.
- 2 5 Diamino 6 hydroxy 4 5 phosphoribosylamino pyrimidine + H2O + H+ → 5-Amino-6-(5'-phosphoribosylamino)uracil + Ammonium in the cytosol. Diaminohydroxyphosphoribosylaminopyrimidine deaminase, encoded by PKLBCIOL_00722 or PKLBCIOL_01948.

Subsystem: Riboflavin metabolism